AalgeraePRA339 (maureencarey/paradigm): Fatty Acid Metabolism
Organism: an organism or community that the file does not name
10 reactions and 3 genes.
The model file names no subsystems; reactions are grouped by the subsystem or pathway that their identifiers have in BiGG, VMH, KEGG or MetaCyc, so a group may be only a fragment of its pathway.

1. Fatty acid synthase  n C80   lumped reaction (FAS80_L), EC 2.3.1.85
   Acetyl-CoA + 8 H+ + 3 Malonyl CoA C24H33N7O19P3S + 6 NADPH -> 3 CO2 + 4 CoA + 2 H2O + 6 NADP+ + Octanoate (n-C8:0)  (cytosol)
   Genes: H312_01242-t26_1-p1
   MetaNetX MNXR99416

2. Fatty acid synthase  n C100 (FAS100), EC 2.3.1.85
   3 H+ + Malonyl CoA C24H33N7O19P3S + 2 NADPH + Octanoate (n-C8:0) -> CO2 + CoA + Decanoate (n-C10:0) + H2O + 2 NADP+  (cytosol)
   Genes: H312_01242-t26_1-p1
   MetaNetX MNXR99382

3. Fatty acid synthase  n C120 (FAS120), EC 2.3.1.85
   Decanoate (n-C10:0) + 3 H+ + Malonyl CoA C24H33N7O19P3S + 2 NADPH -> CO2 + CoA + Dodecanoate (n-C12:0) + H2O + 2 NADP+  (cytosol)
   Genes: H312_01242-t26_1-p1
   MetaNetX MNXR99386

4. Fatty acid synthase  n C140 (FAS140), EC 2.3.1.85
   Dodecanoate (n-C12:0) + 3 H+ + Malonyl CoA C24H33N7O19P3S + 2 NADPH -> CO2 + CoA + H2O + 2 NADP+ + Tetradecanoate (n-C14:0)  (cytosol)
   Genes: H312_01242-t26_1-p1
   MetaNetX MNXR99390

5. Fatty acid synthase  n C160 (FAS160), EC 2.3.1.85
   3 H+ + Malonyl CoA C24H33N7O19P3S + 2 NADPH + Tetradecanoate (n-C14:0) -> CO2 + CoA + H2O + Hexadecanoate (n-C16:0) + 2 NADP+  (cytosol)
   Genes: H312_01242-t26_1-p1
   MetaNetX MNXR99396

6. Fatty acid synthase  n C180 (FAS180), EC 2.3.1.85
   3 H+ + Hexadecanoate (n-C16:0) + Malonyl CoA C24H33N7O19P3S + 2 NADPH -> CO2 + CoA + H2O + 2 NADP+ + Octadecanoate (n-C18:0)  (cytosol)
   Genes: H312_01242-t26_1-p1
   MetaNetX MNXR99402

7. Long-Chain-Fatty-Acid Coenzyme A Ligase (HMR_0188)
   ATP + CoA + Dodecanoate (n-C12:0) -> AMP + Dodecanoyl-CoA (n-C12:0CoA) + Diphosphate  (cytosol)

8. Coniferonic acid:CoA ligase (AMP-forming) (CACOAL)
   ATP + Coniferonic acid (18:4(5Z,9Z,12Z,15Z)) + CoA -> AMP + Coniferonyl-coa + H+ + Diphosphate  (cytosol)
   Genes: H312_00407-t26_1-p1
   MetaNetX MNXR96442

9. Fatty acid  CoA ligase  tetradecenoate (FACOAL141), EC 6.2.1.3
   ATP + CoA + Tetradecenoate (n-C14:1) -> AMP + Diphosphate + Tetradecenoyl-CoA (n-C14:1CoA)  (cytosol)
   Genes: H312_00230-t26_1-p1 or H312_00407-t26_1-p1
   MetaNetX MNXR99148

10. Pinolenic acid:CoA ligase (AMP-forming) (PACOAL)
   ATP + CoA + Pinolenic acid (18:3(5Z,9Z,12Z)) -> AMP + Pinolenyl-coa + Diphosphate  (cytosol)
   Genes: H312_00407-t26_1-p1
   MetaNetX MNXR102318

Genes: H312_01242-t26_1-p1, H312_00407-t26_1-p1, H312_00230-t26_1-p1